Beta-Glucoside Metabolism | Fructooligosaccharides(FOS) and Raffinose Utilization | Sugar utilization in Thermotogales | Sucrose Metabolism in an organism or community that the file does not name
Subsystem of iLca12A_640 (Fxe/biomodels), a genome-scale metabolic model of an organism or community that the file does not name. It holds 3 reactions and 4 genes.

1. 1,4-beta-D-Glucan glucohydrolase (rxn00222), EC 3.2.1.74, 3.2.1.21
   H2O + CELB ⇌ 2 D-Glucose  (cytoplasm)
   Genes: (peg356) or (peg2605) or (peg1082 and peg1831)

2. beta-glucosidase (methyl-alpha-D-glucoside) (rxn09978), EC 3.2.1.21
   H2O + alpha-Methyl-D-glucoside ⇌ D-Glucose + Methanol  (cytoplasm)
   Genes: (peg356) or (peg2605) or (peg1082 and peg1831)

3. beta-glucosidase (rxn09979), EC 3.2.1.21
   H2O + beta-Methylglucoside ⇌ D-Glucose + Methanol  (cytoplasm)
   Genes: (peg356) or (peg2605) or (peg1082 and peg1831)